Universal-model-MNXref-all (YunliEricHsieh/IMIC): Reactions with no subsystem (part 123 of 226)
Organism: an organism or community that the file does not name
64337 reactions.

34198. MNXR162701_c
   Ceramide (homo sapiens) + phosphatidylcholine(1+) <-> Diacylglycerol (homo sapiens) + Sm (D18:1/17:0), Sphingomyelin  (cytosol)

34199. MNXR162702_c
   Ceramide (homo sapiens) + phosphatidylcholine(1+) <-> Diacylglycerol (homo sapiens) + Sm (D18:1/18:0), Sphingomyelin  (cytosol)

34200. MNXR162703_c
   Ceramide (homo sapiens) + phosphatidylcholine(1+) <-> Diacylglycerol (homo sapiens) + Sm (D18:1/18:1), Sphingomyelin  (cytosol)

34201. MNXR162704_c
   Ceramide (homo sapiens) + phosphatidylcholine(1+) <-> Diacylglycerol (homo sapiens) + Sm (D18:1/20:1), Sphingomyelin  (cytosol)

34202. MNXR162705_c
   Ceramide (homo sapiens) + phosphatidylcholine(1+) <-> Diacylglycerol (homo sapiens) + Sm (D18:1/20:0), Sphingomyelin  (cytosol)

34203. MNXR96592_c
   CDP-choline + Diacylglycerol (homo sapiens) <-> CMP + phosphatidylcholine(1+)  (cytosol)

34204. MNXR149341_c
   CMP + phosphatidylcholine(1+) <-> CDP-diacylglycerol + choline  (cytosol)

34205. MNXR147428_c
   CMP + Phosphatidylserine <-> CDP-diacylglycerol + L-serine  (cytosol)

34206. MNXR151664_c
   CMP + Cardiolipin <-> CDP-diacylglycerol + Phosphatidylglycerol  (cytosol)

34207. MNXR189948_c
   CTP + Phosphatidate <-> diphosphate + CDP-diacylglycerol  (cytosol)

34208. MNXR189949_c
   CMP + 1,2-diacyl-sn-glycero-3-phospho-(1'-sn-glycero-3'-phosphate) <-> CDP-diacylglycerol + sn-glycerol 3-phosphate  (cytosol)

34209. MNXR143148_c
   Lysophosphatidic acid + CoA <-> Rtotalcoa c + sn-glycerol 3-phosphate  (cytosol)

34210. MNXR138628_c
   Diglyceride + CoA <-> Monoacylglycerol 2 + Rtotalcoa c  (cytosol)

34211. MNXR138551_c
   Diglyceride + H2O <-> Monoacylglycerol 2 + Rtotal c  (cytosol)

34212. MNXR151639_c
   Rtotalcoa c <-> CoA + Rtotal c  (cytosol)

34213. MNXR151640_c
   Rtotalcoa c + H2O <-> CoA + Rtotal c  (cytosol)

34214. MNXR151749_c
   diphosphate + Rtotalcoa c + AMP <-> ATP + CoA + Rtotal c  (cytosol)

34215. MNXR154193_c
   (4R)-hydroxysphinganine + Rtotal c <-> Phytoceramide + H2O  (cytosol)

34216. MNXR155723_c
   Dihydroceramide (homo sapiens) + O2 + NADPH <-> NADP(+) + Phytoceramide + H2O  (cytosol)

34217. MNXR142082_c
   N,N-dimethyl-1,4-phenylenediamine + NADP(+) + aniline <-> para-(Dimethylamino)azobenzene + NADPH  (cytosol)

34218. MNXR142509_c
   3-keto-C22-CoA + NADPH <-> NADP(+) + 3-hydroxy-C22-CoA  (cytosol)

34219. MNXR142510_c
   3-hydroxy-C24-CoA + NADP(+) <-> 3-keto-C24-CoA + NADPH  (cytosol)

34220. MNXR137198_c
   3-keto-C24-CoA + CO2 + CoA <-> C22-CoA + malonyl-CoA  (cytosol)

34221. MNXR122923_c
   malonyl-CoA + O-(S-hexanoylpantetheine-4'-phosphoryl)-L-serine residue <-> CO2 + CoA + O-(S-3-oxooctanoylpantetheine-4'-phosphoryl)-L-serine residue  (cytosol)

34222. MNXR149061_c
   CO2 + O-(S-3-oxooctanoylpantetheine-4'-phosphoryl)-L-serine residue + a soluble [acyl-carrier protein] <-> O-(S-hexanoylpantetheine-4'-phosphoryl)-L-serine residue + a malonyl-[acp]  (cytosol)

34223. MNXR149055_c
   NADH + O-(S-2E-hexenoylpantetheine-4'-phosphoryl)-L-serine residue <-> O-(S-hexanoylpantetheine-4'-phosphoryl)-L-serine residue + NAD(+)  (cytosol)

34224. MNXR149058_c
   NADP(+) + O-(S-hexanoylpantetheine-4'-phosphoryl)-L-serine residue <-> O-(S-2E-hexenoylpantetheine-4'-phosphoryl)-L-serine residue + NADPH  (cytosol)

34225. MNXR122848_c
   O-(S-3R-hydroxyhexanoylpantetheine-4'-phosphoryl)-L-serine residue <-> O-(S-2E-hexenoylpantetheine-4'-phosphoryl)-L-serine residue + H2O  (cytosol)

34226. MNXR191631_c
   O-[S-5-hexynoylpantetheine-4'-phosphoryl]serine residue + 4 an oxidized ferredoxin [iron-sulfur] cluster + 4 H2O <-> 4 a reduced ferredoxin [iron-sulfur] cluster + O-(S-hexanoylpantetheine-4'-phosphoryl)-L-serine residue + 2 O2  (cytosol)

34227. MNXR164610_c
   2 a reduced ferredoxin [iron-sulfur] cluster + O2 + (4S)-limonene <-> 2 an oxidized ferredoxin [iron-sulfur] cluster + (4S)-perillyl alcohol + H2O  (cytosol)

34228. MNXR164637_c
   4-amino-5-hydroxy-3-all-trans-hexaprenylbenzoate + 4 a reduced ferredoxin [iron-sulfur] cluster + O2 <-> 4 an oxidized ferredoxin [iron-sulfur] cluster + 3,4-dihydroxy-5-all-trans-hexaprenylbenzoate + NH4(+) + H2O  (cytosol)

34229. MNXR164650_c
   H2 + 4 an oxidized ferredoxin [iron-sulfur] cluster + 8 ADP + ethene + 8 phosphate <-> acetylene + 4 a reduced ferredoxin [iron-sulfur] cluster + 8 ATP + 8 H2O  (cytosol)

34230. MNXR164672_c
   4 a reduced ferredoxin [iron-sulfur] cluster + 2 O2 + deoxyspectinabilin <-> 4 an oxidized ferredoxin [iron-sulfur] cluster + spectinabilin + 3 H2O  (cytosol)

34231. MNXR164673_c
   2 a reduced ferredoxin [iron-sulfur] cluster + O2 + deoxyspectinabilin <-> 2 an oxidized ferredoxin [iron-sulfur] cluster + (7R)-7-hydroxydeoxyspectinabilin + H2O  (cytosol)

34232. MNXR164674_c
   2 a reduced ferredoxin [iron-sulfur] cluster + O2 + (7R)-7-hydroxydeoxyspectinabilin <-> 2 an oxidized ferredoxin [iron-sulfur] cluster + spectinabilin + 2 H2O  (cytosol)

34233. MNXR164677_c
   rifamycin O + 2 an oxidized ferredoxin [iron-sulfur] cluster + 2 H2O <-> 2 a reduced ferredoxin [iron-sulfur] cluster + O2 + rifamycin L  (cytosol)

34234. MNXR164680_c
   2 a reduced ferredoxin [iron-sulfur] cluster + O2 + Rif5 intermediate 1 <-> 2 an oxidized ferredoxin [iron-sulfur] cluster + Rif5 intermediate 2 + H2O  (cytosol)

34235. MNXR164681_c
   2 a reduced ferredoxin [iron-sulfur] cluster + O2 + Rif5 intermediate 2 <-> 2 an oxidized ferredoxin [iron-sulfur] cluster + Rif5 intermediate 3 + H2O  (cytosol)

34236. MNXR164682_c
   CO2 + 25-O-deacetyl-27-O-demethylrifamycin S + 2 an oxidized ferredoxin [iron-sulfur] cluster + 3 H2O <-> 2 a reduced ferredoxin [iron-sulfur] cluster + O2 + Rif5 intermediate 3  (cytosol)

34237. MNXR164683_c
   2 a reduced ferredoxin [iron-sulfur] cluster + Rifamycin W + O2 <-> 2 an oxidized ferredoxin [iron-sulfur] cluster + Rif5 intermediate 1 + H2O  (cytosol)

34238. MNXR164694_c
   2 a reduced ferredoxin [iron-sulfur] cluster + O2 + streptovaricin C <-> 2 an oxidized ferredoxin [iron-sulfur] cluster + streptovaricin G + H2O  (cytosol)

34239. MNXR164703_c
   2 a reduced ferredoxin [iron-sulfur] cluster + O2 + 24-demethoxycarbonyl-24-methylstreptovaricin C <-> 2 an oxidized ferredoxin [iron-sulfur] cluster + 24-demethoxycarbonyl-24methylstreptovaricin G + H2O  (cytosol)

34240. MNXR164712_c
   Chaxamycin A, rel- + 2 a reduced ferredoxin [iron-sulfur] cluster + O2 <-> Chaxamycin C, rel- + 2 an oxidized ferredoxin [iron-sulfur] cluster + H2O  (cytosol)

34241. MNXR164716_c
   Chaxamycin C, rel- + acetyl-CoA <-> CoA + 25-acetylchaxamycin C  (cytosol)

34242. MNXR164715_c
   Chaxamycin D, rel- + CO2 + 10 an oxidized ferredoxin [iron-sulfur] cluster + 6 H2O <-> 10 a reduced ferredoxin [iron-sulfur] cluster + 4 O2 + 25-acetylchaxamycin C  (cytosol)

34243. MNXR164719_c
   CO2 + 8 an oxidized ferredoxin [iron-sulfur] cluster + rifsaliniketal + 5 H2O <-> 8 a reduced ferredoxin [iron-sulfur] cluster + 34a-Deoxy-rifamycin W + 4 O2  (cytosol)

34244. MNXR164722_c
   CO2 + 25-O-deacetyl-27-O-demethylrifamycin S + 10 an oxidized ferredoxin [iron-sulfur] cluster + 7 H2O <-> 10 a reduced ferredoxin [iron-sulfur] cluster + 34a-Deoxy-rifamycin W + 5 O2  (cytosol)

34245. MNXR164733_c
   2 a reduced ferredoxin [iron-sulfur] cluster + oligomycin C + O2 <-> 2 an oxidized ferredoxin [iron-sulfur] cluster + oligomycin A + H2O  (cytosol)

34246. MNXR173340_c
   2 a reduced ferredoxin [iron-sulfur] cluster + O2 + toluene <-> 2 an oxidized ferredoxin [iron-sulfur] cluster + 4-methylphenol + H2O  (cytosol)

34247. MNXR173635_c
   chlorophyllide a + a reduced ferredoxin [iron-sulfur] cluster <-> an oxidized ferredoxin [iron-sulfur] cluster + 3-Vinylbacteriochlorophyllide a  (cytosol)

34248. MNXR173733_c
   2 a reduced ferredoxin [iron-sulfur] cluster + trdox <-> 2 an oxidized ferredoxin [iron-sulfur] cluster + Thioredoxin  (cytosol)

34249. MNXR173769_c
   a reduced ferredoxin [iron-sulfur] cluster + progesterone + O2 <-> an oxidized ferredoxin [iron-sulfur] cluster + 15-beta-hydroxyprogesterone + H2O  (cytosol)

34250. MNXR179770_c
   3 a reduced ferredoxin [iron-sulfur] cluster + 5 ATP + 5 H2O <-> 3 an oxidized ferredoxin [iron-sulfur] cluster + 5 ADP + 5 phosphate  (cytosol)

34251. MNXR179772_c
   7 a reduced ferredoxin [iron-sulfur] cluster + 10 2-oxoglutarate + 10 L-glutamine <-> 7 an oxidized ferredoxin [iron-sulfur] cluster + 20 L-glutamate  (cytosol)

34252. MNXR179782_c
   nitrite + a reduced ferredoxin [iron-sulfur] cluster <-> an oxidized ferredoxin [iron-sulfur] cluster + NH4(+) + H2O  (cytosol)

34253. MNXR179786_c
   hydrogen sulfide + an oxidized ferredoxin [iron-sulfur] cluster + H2O <-> a reduced ferredoxin [iron-sulfur] cluster + sulfite  (cytosol)

34254. MNXR179788_c
   3 a reduced ferredoxin [iron-sulfur] cluster + 5 NADP(+) <-> 3 an oxidized ferredoxin [iron-sulfur] cluster + 5 NADPH  (cytosol)

34255. MNXR179800_c
   selenite + a reduced ferredoxin [iron-sulfur] cluster <-> an oxidized ferredoxin [iron-sulfur] cluster + hydrogenselenide + H2O  (cytosol)

34256. MNXR179860_c
   a reduced ferredoxin [iron-sulfur] cluster + O2 + choline <-> an oxidized ferredoxin [iron-sulfur] cluster + betaine aldehyde + H2O  (cytosol)

34257. MNXR180497_c
   hydrogen sulfide + 3 an oxidized ferredoxin [iron-sulfur] cluster <-> 3 a reduced ferredoxin [iron-sulfur] cluster + sulfite  (cytosol)

34258. MNXR180499_c
   nitrite + 3 a reduced ferredoxin [iron-sulfur] cluster <-> 3 an oxidized ferredoxin [iron-sulfur] cluster + Mitochindrial Hydroxide + NH4(+) + H2O  (cytosol)

34259. MNXR180685_c
   Hexadecenoyl-ACP + a reduced ferredoxin [iron-sulfur] cluster + 4 NADP(+) + 2 H2O <-> an oxidized ferredoxin [iron-sulfur] cluster + O-(S-hexadecanoylpantetheine-4'-phosphoryl)-L-serine residue + O2 + 4 NADPH  (cytosol)

34260. MNXR180686_c
   Cis-octadec-9-enoyl-[acyl-carrier protein] ((9Z)-n-C18:1) + a reduced ferredoxin [iron-sulfur] cluster + 4 NADP(+) + 2 H2O <-> an oxidized ferredoxin [iron-sulfur] cluster + a stearoyl-[acp] + O2 + 4 NADPH  (cytosol)

34261. MNXR183143_c
   chlorophyllide a + an oxidized ferredoxin [iron-sulfur] cluster + 2 ADP + 2 phosphate <-> a reduced ferredoxin [iron-sulfur] cluster + 2 ATP + Protochlorophyllide + 2 H2O  (cytosol)

34262. MNXR183175_c
   2 a reduced ferredoxin [iron-sulfur] cluster + Carboxylic acid <-> 2 an oxidized ferredoxin [iron-sulfur] cluster + an aldehyde + H2O  (cytosol)

34263. MNXR183192_c
   a reduced ferredoxin [iron-sulfur] cluster + 2-oxospirilloxanthin + O2 <-> an oxidized ferredoxin [iron-sulfur] cluster + 2,2'-dioxospirilloxanthin + H2O  (cytosol)

34264. MNXR183195_c
   a reduced ferredoxin [iron-sulfur] cluster + spheroidene + O2 <-> an oxidized ferredoxin [iron-sulfur] cluster + spheroiden-2-one + H2O  (cytosol)

34265. MNXR183431_c
   CO2 + 2 a reduced ferredoxin [iron-sulfur] cluster + Acyl-CoA <-> 2 an oxidized ferredoxin [iron-sulfur] cluster + CoA + 2-Oxo acid  (cytosol)

34266. MNXR188596_c
   succinyl-CoA + CO2 + a reduced ferredoxin [iron-sulfur] cluster <-> an oxidized ferredoxin [iron-sulfur] cluster + 2-oxoglutarate + CoA  (cytosol)

34267. MNXR188684_c
   acetyl-CoA + CO2 + 2 a reduced ferredoxin [iron-sulfur] cluster <-> 2 an oxidized ferredoxin [iron-sulfur] cluster + pyruvate + CoA  (cytosol)

34268. MNXR189106_c
   succinyl-CoA + CO2 + 2 a reduced ferredoxin [iron-sulfur] cluster <-> 2 an oxidized ferredoxin [iron-sulfur] cluster + 2-oxoglutarate + CoA  (cytosol)

34269. MNXR189515_c
   propanoyl-CoA + CO2 + a reduced ferredoxin [iron-sulfur] cluster <-> 2-oxobutanoate + an oxidized ferredoxin [iron-sulfur] cluster + CoA  (cytosol)

34270. MNXR157273_c
   2 propanoyl-CoA + formate <-> 2-oxobutanoate + CoA  (cytosol)

34271. MNXR159694_c
   D-erythro-3-Methylmalate + NAD(+) <-> NADH + CO2 + 2-oxobutanoate  (cytosol)

34272. MNXR159702_c
   2-methyl-3-oxosuccinate(2-) <-> CO2 + 2-oxobutanoate  (cytosol)

34273. MNXR169762_c
   2-oxobutanoate + NH4(+) <-> (2S)-2-amino-3-butenoate + H2O  (cytosol)

34274. MNXR169894_c
   (2S)-hydroxybutanoate + NADP(+) <-> H(+) + 2-oxobutanoate + NADPH  (cytosol)

34275. MNXR172301_c
   Reduced 3-(4,5-Dimethylthiazolyl)-2,5-diphenyltetrazolium bromide + 2-oxobutanoate <-> 3-(4,5-Dimethylthiazolyl)-2,5-diphenyltetrazolium bromide + (2S)-hydroxybutanoate  (cytosol)

34276. MNXR172300_c
   Reduced 3-(4,5-Dimethylthiazolyl)-2,5-diphenyltetrazolium bromide + pyruvate <-> 3-(4,5-Dimethylthiazolyl)-2,5-diphenyltetrazolium bromide + (S)-lactate  (cytosol)

34277. MNXR172830_c
   Reduced 3-(4,5-Dimethylthiazolyl)-2,5-diphenyltetrazolium bromide + beta-nicotinamide D-riboside <-> 3-(4,5-Dimethylthiazolyl)-2,5-diphenyltetrazolium bromide + 1-(beta-D-ribofuranosyl)-1,4-dihydronicotinamide  (cytosol)

34278. MNXR172826_c
   Reduced methyl red + beta-nicotinamide D-riboside <-> Methyl red + 1-(beta-D-ribofuranosyl)-1,4-dihydronicotinamide  (cytosol)

34279. MNXR172827_c
   NADH + Methyl red <-> Reduced methyl red + NAD(+)  (cytosol)

34280. MNXR140664_c
   H(+) + NADH + desmethyl gadusol <-> NAD(+) + 2-epi-5-epi-valiolone  (cytosol)

34281. MNXR140877_c
   H(+) + NADH + valienone 7-phosphate <-> NAD(+) + validone 7-phosphate  (cytosol)

34282. MNXR141460_c
   NADH + pyrroloquinoline quinone <-> PQQH + NAD(+)  (cytosol)

34283. MNXR141715_c
   NADH + cytochrome b5 <-> Reduced cytochrome b5 + NAD(+)  (cytosol)

34284. MNXR141716_c
   NADH + Cytochrome c <-> Reduced cytochrome c + NAD(+)  (cytosol)

34285. MNXR141731_c
   NADH + p-Nitrocinnamate <-> p-Nitrocinnamaldehyde + NAD(+) + H2O  (cytosol)

34286. MNXR141751_c
   4 H(+) + 2 NADH + malonate <-> malonaldehyde + 2 NAD(+) + 2 H2O  (cytosol)

34287. MNXR169256_c
   malonaldehyde + (12S)-hydroxy-(5Z,8E,10E)-heptadecatrienoate <-> prostaglandin H2  (cytosol)

34288. MNXR138754_c
   Malonic dialdehyde + 12S-HHT <-> prostaglandin H2  (cytosol)

34289. MNXR145966_c
   prostaglandin D2 <-> prostaglandin H2  (cytosol)

34290. MNXR145967_c
   prostaglandin E2 <-> prostaglandin H2  (cytosol)

34291. MNXR150545_c
   prostaglandin F2alpha + Thioredoxin disulfide <-> prostaglandin H2 + Thioredoxin  (cytosol)

34292. MNXR150546_c
   prostaglandin F2alpha + an oxidized thioredoxin <-> prostaglandin H2 + a reduced thioredoxin  (cytosol)

34293. MNXR158406_c
   prostaglandin G2 <-> prostaglandin H2 + H2O  (cytosol)

34294. MNXR158408_c
   H(+) + NADH + prostaglandin H2 <-> prostaglandin F2alpha + NAD(+)  (cytosol)

34295. MNXR169186_c
   H(+) + prostaglandin F2alpha + glycerol <-> prostaglandin F2alpha 1-glyceryl ester + H2O  (cytosol)

34296. MNXR171407_c
   H(+) + prostaglandin F2alpha + CoA <-> prostaglandin F2alpha-CoA + H2O  (cytosol)

34297. MNXR171986_c
   H(+) + 15-oxoprostaglandin F2alpha + NADPH <-> prostaglandin F2alpha + NADP(+)  (cytosol)

34298. MNXR172926_c
   prostaglandin F2alpha + Glutaredoxin (oxidized) <-> prostaglandin H2 + Glutaredoxin (reduced)  (cytosol)

34299. MNXR173024_c
   Reduced acceptor + (5Z,8Z,11Z,14Z)-eicosatetraenoate + 2 O2 <-> prostaglandin H2 + Acceptor + H2O  (cytosol)

34300. MNXR173288_c
   AH2 + prostaglandin H2 <-> prostaglandin F2alpha + A  (cytosol)

34301. MNXR173737_c
   prostaglandin F2alpha + trdox <-> prostaglandin H2 + Thioredoxin  (cytosol)

34302. MNXR176272_c
   prostaglandin F2alpha + Ox-Thioredoxin <-> prostaglandin H2 + Red-Thioredoxin  (cytosol)

34303. MNXR178190_c
   (5Z,13E)-(15S)-11-alpha,15-dihydroxy-9-oxoprosta-5,13-dienoate <-> prostaglandin H2  (cytosol)

34304. MNXR189462_c
   AH2 + (5Z,8Z,11Z,14Z)-eicosatetraenoate + 2 O2 <-> A + prostaglandin H2 + H2O  (cytosol)

34305. MNXR170553_c
   2 AH2 + echinenone + 2 O2 <-> 2 A + canthaxanthin + 3 H2O  (cytosol)

34306. MNXR170607_c
   D-alanine + A + H2O <-> AH2 + pyruvate + NH4(+)  (cytosol)

34307. MNXR170609_c
   AH2 + (9Z)-octadecenoate + O2 <-> A + (12R)-hydroxy-(9Z)-octadecenoate + H2O  (cytosol)

34308. MNXR170656_c
   AH2 + 8-carboxy-8-demethylriboflavin 5'-phosphate <-> 8-demethyl-8-formylriboflavin 5'-phosphate + A + H2O  (cytosol)

34309. MNXR187926_c
   8-demethyl-8-formylriboflavin 5'-phosphate + Acceptor + H2O <-> 8-carboxy-8-demethylriboflavin 5'-phosphate + a reduced unknown two electron carrier  (cytosol)

34310. MNXR170657_c
   2 AH2 + 8-amino-8-demethylriboflavin 5'-phosphate + CO2 + 2-oxoglutarate <-> 8-carboxy-8-demethylriboflavin 5'-phosphate + 2 A + L-glutamate + H2O  (cytosol)

34311. MNXR186684_c
   8-amino-8-demethylriboflavin 5'-phosphate + CO2 + 2-oxoglutarate + 2 a reduced unknown two electron carrier <-> 8-carboxy-8-demethylriboflavin 5'-phosphate + L-glutamate + 2 Acceptor + H2O  (cytosol)

34312. MNXR154417_c
   Adenosyl-cobyrate + ADP + L-glutamate + phosphate <-> Adenosyl-cobyrinate a,c-diamide + ATP + L-glutamine + H2O  (cytosol)

34313. MNXR155063_c
   Adenosyl-cobyrinate a,c-diamide + triphosphate <-> Cob(I)yrinate a,c-diamide + ATP  (cytosol)

34314. MNXR154647_c
   Ala-Gln + H2O <-> L-alanine + L-glutamine  (cytosol)

34315. MNXR148209_c
   L-alanine + D-1-guanidino-1-deoxy-3-dehydro-scyllo-inositol <-> pyruvate + 1D-1-guanidino-3-amino-1,3-dideoxy-scyllo-inositol  (cytosol)

34316. MNXR147143_c
   H(+) + pyruvate + NH4(+) + chloride <-> 3-chloro-D-alanine + H2O  (cytosol)

34317. MNXR147274_c
   propanoate + pyruvate <-> (2R,3S)-2,3-Dimethylmalate  (cytosol)

34318. MNXR147996_c
   dimethylmaleate + H2O <-> (2R,3S)-2,3-Dimethylmalate  (cytosol)

34319. MNXR147612_c
   pyruvate + Nucleoside triphosphate <-> phosphoenolpyruvate + NDP  (cytosol)

34320. MNXR113783_c
   NDP + H2O <-> Nucleoside 5'-phosphate + phosphate  (cytosol)

34321. MNXR113784_c
   Nucleoside triphosphate + 2 H2O <-> Nucleoside 5'-phosphate + 2 phosphate  (cytosol)

34322. MNXR114486_c
   a ribonucleoside 3',5'-bisphosphate + H2O <-> Nucleoside 5'-phosphate + phosphate  (cytosol)

34323. MNXR147918_c
   a 2'-deoxyribonucleoside 5'-phosphate + Nucleoside <-> a 2'-deoxyribonucleoside + Nucleoside 5'-phosphate  (cytosol)

34324. MNXR147789_c
   a 2'-deoxyribonucleoside 3'-phosphate + H2O <-> a 2'-deoxyribonucleoside + phosphate  (cytosol)

34325. MNXR149183_c
   a 2'-deoxyribonucleoside 5'-phosphate + Nucleoside <-> Nucleoside 3'-phosphate + a 2'-deoxyribonucleoside  (cytosol)

34326. MNXR148153_c
   a nucleoside 2',3'-cyclic phosphate + H2O <-> Nucleoside 3'-phosphate  (cytosol)

34327. MNXR149348_c
   ATP + a 2'-deoxyribonucleoside <-> ADP + a 2'-deoxyribonucleoside 5'-phosphate  (cytosol)

34328. MNXR147919_c
   a 2'-deoxyribonucleoside 5'-phosphate + Nucleoside <-> Deoxynucleoside + Nucleoside 5'-phosphate  (cytosol)

34329. MNXR147790_c
   a 2'-deoxyribonucleoside 3'-phosphate + H2O <-> Deoxynucleoside + phosphate  (cytosol)

34330. MNXR149184_c
   a 2'-deoxyribonucleoside 5'-phosphate + Nucleoside <-> Nucleoside 3'-phosphate + Deoxynucleoside  (cytosol)

34331. MNXR148154_c
   2',3'-Cyclic nucleotide + H2O <-> Nucleoside 3'-phosphate  (cytosol)

34332. MNXR149349_c
   ATP + Deoxynucleoside <-> ADP + a 2'-deoxyribonucleoside 5'-phosphate  (cytosol)

34333. MNXR147920_c
   a 2'-deoxyribonucleoside 5'-phosphate + Nucleoside <-> 2-Deoxy-D-ribosyl-base + Nucleoside 5'-phosphate  (cytosol)

34334. MNXR147791_c
   a 2'-deoxyribonucleoside 3'-phosphate + H2O <-> 2-Deoxy-D-ribosyl-base + phosphate  (cytosol)

34335. MNXR149350_c
   ATP + 2-Deoxy-D-ribosyl-base <-> ADP + a 2'-deoxyribonucleoside 5'-phosphate  (cytosol)

34336. MNXR149875_c
   a 2'-deoxyribonucleoside 5'-phosphate + Nucleoside <-> a 2'-deoxyribonucleoside + Nucleotide  (cytosol)

34337. MNXR165000_c
   aldehydo-2-deoxy-D-ribose + a purine nucleobase <-> a 2'-deoxyribonucleoside + H2O  (cytosol)

34338. MNXR166061_c
   a 2'-deoxyribonucleoside 5'-phosphate + a ribonucleoside <-> a 2'-deoxyribonucleoside + a ribonucleoside 5'-phosphate  (cytosol)

34339. MNXR168813_c
   triphosphate + a 2'-deoxyribonucleoside <-> a 2'-deoxyribonucleoside 5'-triphosphate + H2O  (cytosol)

34340. MNXR135048_c
   diphosphate <-> a 2'-deoxyribonucleoside 5'-triphosphate  (cytosol)

34341. MNXR148651_c
   Ribonucleoside triphosphate + Thioredoxin <-> Thioredoxin disulfide + a 2'-deoxyribonucleoside 5'-triphosphate + H2O  (cytosol)

34342. MNXR149823_c
   trimethylamine + acetyl phosphate + Thioredoxin disulfide + H2O <-> glycine betaine + Thioredoxin + phosphate  (cytosol)

34343. MNXR134321_c
   FADH2 + glycine betaine <-> FAD + betaine aldehyde + H2O  (cytosol)

34344. MNXR153198_c
   2 H(+) + FADH2 + betaine aldehyde <-> FAD + choline  (cytosol)

34345. MNXR145916_c
   Lecithin + H2O <-> 1,2-diacyl-sn-glycerol 3-phosphate + choline  (cytosol)

34346. MNXR135503_c
   1,2-diacyl-sn-glycerol 3-phosphate <-> H2O  (cytosol)

34347. MNXR137294_c
   1,2-diacyl-sn-glycerol 3-phosphate + phosphate <-> diacylglycerol-pyrophosphate + H2O  (cytosol)

34348. MNXR149905_c
   D-Glucosaminylphosphatidylinositol + H2O <-> 1,2-diacyl-sn-glycerol 3-phosphate + 6-(alpha-D-glucosaminyl)-1D-myo-inositol  (cytosol)

34349. MNXR173884_c
   CDP + 1,2-diacyl-sn-glycerol 3-phosphate <-> CTP + 1,2-Diacyl-sn-glycerol  (cytosol)

34350. MNXR153673_c
   CTP + D-glucopyranose 1-phosphate <-> diphosphate + CDP-glucose  (cytosol)

34351. MNXR153161_c
   CDP-4-dehydro-6-deoxy-alpha-D-glucose + H2O <-> CDP-glucose  (cytosol)

34352. MNXR155075_c
   CDP-1,2-dihexadecanoylglycerol + diphosphate <-> 1,2-dihexadecanoyl-sn-glycerol 3-phosphate + CTP  (cytosol)

34353. MNXR155224_c
   CDP-1,2-dihexadecanoylglycerol + H2O <-> 1,2-dihexadecanoyl-sn-glycerol 3-phosphate + CMP  (cytosol)

34354. MNXR155811_c
   1,2-Diacyl-sn-glycerol dihexadecanoyl + ATP <-> 1,2-dihexadecanoyl-sn-glycerol 3-phosphate + ADP  (cytosol)

34355. MNXR160369_c
   1,2-dihexadecanoyl-sn-glycerol 3-phosphate + CoA <-> 1-hexadecanoyl-sn-glycerol 3-phosphate + Palmitoyl-CoA  (cytosol)

34356. MNXR160555_c
   1-hexadecanoyl-sn-glycerol 3-phosphate + CoA <-> Palmitoyl-CoA + Sn-glycerol-3-phosphate  (cytosol)

34357. MNXR160223_c
   Hexadecanoic acid + ATP + CoA <-> Palmitoyl-CoA + diphosphate + AMP  (cytosol)

34358. MNXR160311_c
   Palmitic acid (Hexadecanoic aicd) C16:0 + ATP + CoA <-> Palmitoyl-CoA + diphosphate + AMP  (cytosol)

34359. MNXR160427_c
   Holo[acp] + Palmitoyl-CoA <-> Palmitoyl-[acp] + CoA  (cytosol)

34360. MNXR160312_c
   Palmitic acid (Hexadecanoic aicd) C16:0 + ATP + CoA <-> Palmitoyl-[acp] + diphosphate + AMP  (cytosol)

34361. MNXR162935_c
   Palmitoyl-[acp] + NADP(+) <-> Trans hexadecenoyl-[acp] + NADPH  (cytosol)

34362. MNXR162402_c
   (3R)-3hydroxypalmitoyl-[acp] <-> Trans hexadecenoyl-[acp] + H2O  (cytosol)

34363. MNXR162403_c
   Palmitoyl-CoA + NAD(+) <-> NADH + Trans hexadecenoyl-coa  (cytosol)

34364. MNXR163028_c
   (S)-3-Hydroxyhexadecanoyl-CoA <-> Trans hexadecenoyl-coa + H2O  (cytosol)

34365. MNXR155073_c
   CDP-1,2-dioctadecanoylglycerol + Sn-glycerol-3-phosphate <-> Phosphatidylglycerophosphate dioctadecanoyl + CMP  (cytosol)

34366. MNXR160564_c
   Phosphatidylglycerophosphate dioctadecanoyl + H2O <-> Phosphatidylglycerol dioctadecanoyl + phosphate  (cytosol)

34367. MNXR159501_c
   Phosphatidylglycerol dioctadecanoyl + L-lysine <-> Stearoyllysylphophatidylglycerol + H2O  (cytosol)

34368. MNXR160566_c
   Phosphatidylglycerol dioctadecanoyl <-> Stearoylcardiolipin + glycerol  (cytosol)

34369. MNXR117109_c
   H(+) + glycerol 2-phosphate + ADP <-> ATP + glycerol  (cytosol)

34370. MNXR119135_c
   H(+) + (9Z)-octadecenoate + glycerol <-> 2-(9Z-octadecenoyl)-glycerol + H2O  (cytosol)

34371. MNXR164310_c
   2-(9Z-octadecenoyl)-glycerol + an acyl-CoA <-> CoA + a 1-acyl,2-oleoyl-sn-glycerol  (cytosol)

34372. MNXR186184_c
   2-(9Z-octadecenoyl)-glycerol + ACYL-COA <-> CoA + a 1-acyl,2-oleoyl-sn-glycerol  (cytosol)

34373. MNXR187483_c
   CDP-choline + a 1-acyl,2-oleoyl-sn-glycerol <-> CMP + 1-acyl-2-(9Z)-octadecenoyl-sn-glycero-3-phosphocholine  (cytosol)

34374. MNXR175645_c
   NADH + 1-ACYL-2-LINOLEOYL-SN-GLYCERO-3-PHOSPHOC <-> 1-acyl-2-(9Z)-octadecenoyl-sn-glycero-3-phosphocholine + NAD(+)  (cytosol)

34375. MNXR142449_c
   H(+) + NADH + Divinylprotochlorophyllide <-> NAD(+) + 13(1)-Oxo-Mg-protoporphyrin IX 13-monomethyl ester  (cytosol)

34376. MNXR142495_c
   NADH + ubiquinone-9 <-> ubiquinol-6 + NAD(+)  (cytosol)

34377. MNXR143255_c
   NADH + Ubiquinone <-> NAD(+) + Ubiquinol  (cytosol)

34378. MNXR143480_c
   NADH + a ubiquinone <-> NAD(+) + Ubiquinol  (cytosol)

34379. MNXR143507_c
   H(+) + NADH + 4-oxo-L-proline <-> trans-4-hydroxy-L-proline + NAD(+)  (cytosol)

34380. MNXR143508_c
   H(+) + 4-oxo-L-proline + NADPH <-> NADP(+) + trans-4-hydroxy-L-proline  (cytosol)

34381. MNXR142731_c
   Dehydrodolichol, human uterine homolog + 10 NADPH <-> 10 NADP(+) + Dolichol, human uterine homolog  (cytosol)

34382. MNXR143329_c
   NADP(+) + Ubiquinol <-> NADPH + Ubiquinone  (cytosol)

34383. MNXR143343_c
   H(+) + O2 + NADPH + 10,11-dihydro-20-dihydroxy-LTB4 <-> NADP(+) + 10,11-dihydro-20-trihydroxy-leukotriene B4 + H2O  (cytosol)

34384. MNXR143344_c
   H(+) + 20-OH-10,11-dihydro-leukotriene B4 + O2 + NADPH <-> NADP(+) + 10,11-dihydro-20-dihydroxy-LTB4 + H2O  (cytosol)

34385. MNXR143345_c
   20-hydroxy-5S-HETE + NADP(+) + H2O <-> H(+) + O2 + NADPH + (5S)-hydroxy-(6E,8Z,11Z,14Z)-eicosatetraenoate  (cytosol)

34386. MNXR143346_c
   2 (5S,15S)-dihydroxy-(6E,8Z,11Z,13E)-eicosatetraenoate <-> O2 + 2 (5S)-hydroxy-(6E,8Z,11Z,14Z)-eicosatetraenoate  (cytosol)

34387. MNXR143354_c
   2 leukotriene B4 <-> O2 + 2 (5S)-hydroxy-(6E,8Z,11Z,14Z)-eicosatetraenoate  (cytosol)

34388. MNXR164917_c
   a reduced unknown two electron carrier + (5S)-hydroperoxy-(6E,8Z,11Z,14Z)-eicosatetraenoate <-> (5S)-hydroxy-(6E,8Z,11Z,14Z)-eicosatetraenoate + Acceptor + H2O  (cytosol)

34389. MNXR170112_c
   O2 + (5S)-hydroxy-(6E,8Z,11Z,14Z)-eicosatetraenoate <-> (5S)-hydroxy-(15S)-hydroperoxy-(6E,8Z,11Z,13E)-eicosatetraenoate  (cytosol)

34390. MNXR132969_c
   Reduced acceptor + trans-2-ene-4-Decynoyl-CoA <-> 4-Decynoyl-CoA + Acceptor  (cytosol)

34391. MNXR132971_c
   Reduced acceptor + (2E)-tetradecenoyl-CoA <-> tetradecanoyl-CoA + Acceptor  (cytosol)

34392. MNXR131206_c
   tetradecanoyl-CoA + 1-Acyl-sn-glycero-3-phosphoethanolamine <-> 1-Acyl-2-myristoyl-sn-glycero-3-phosphoethanolamine + CoA  (cytosol)

34393. MNXR131353_c
   tetradecanoyl-CoA + Acetyldithio-CoA <-> 3-Oxopalmitoyldithio-CoA + CoA  (cytosol)

34394. MNXR132970_c
   (2E)-tetradecenoyl-CoA + Ferrocenium hexafluorophosphate <-> tetradecanoyl-CoA + Ferricenium hexafluorophosphate  (cytosol)

34395. MNXR137304_c
   tetradecanoyl-CoA + O2 <-> tetradecanoyl-9-ene-CoA + 2 H2O  (cytosol)

34396. MNXR137211_c
   diphosphate + tetradecanoyl-9-ene-CoA + AMP <-> tetradecanoyl-9-ene-acid + ATP + CoA  (cytosol)

34397. MNXR137320_c
   trans-2-C141-CoA + H2O2 <-> tetradecanoyl-9-ene-CoA + O2  (cytosol)

34398. MNXR142627_c
   8 tetradecanoyl-CoA <-> 7 R group 1 Coenzyme A homo sapiens  (cytosol)

34399. MNXR138800_c
   Rtotalcoa c <-> R group 1 Coenzyme A homo sapiens  (cytosol)

34400. MNXR138815_c
   R group 2 Coenzyme A homo sapiens + R group 1 Coenzyme A homo sapiens <-> 2 Rtotalcoa c  (cytosol)

34401. MNXR138801_c
   R group 1 Coenzyme A <-> Rtotalcoa c  (cytosol)

34402. MNXR138802_c
   R group 2 Coenzyme A homo sapiens <-> Rtotalcoa c  (cytosol)

34403. MNXR138803_c
   R group 2 Coenzyme A <-> Rtotalcoa c  (cytosol)

34404. MNXR138804_c
   Rtotalcoa c <-> R group 3 Coenzyme A homo sapiens  (cytosol)

34405. MNXR142645_c
   8 octadecanoyl-CoA <-> 9 R group 3 Coenzyme A homo sapiens  (cytosol)

34406. MNXR138805_c
   R group 3 Coenzyme A <-> Rtotalcoa c  (cytosol)

34407. MNXR138806_c
   R group 4 Coenzyme A homo sapiens <-> Rtotalcoa c  (cytosol)

34408. MNXR138807_c
   R group 4 Coenzyme A <-> Rtotalcoa c  (cytosol)

34409. MNXR138808_c
   R group 5 Coenzyme A homo sapiens <-> Rtotalcoa c  (cytosol)

34410. MNXR138809_c
   R group 5 Coenzyme A <-> Rtotalcoa c  (cytosol)

34411. MNXR138810_c
   R group 6 Coenzyme A homo sapiens <-> Rtotalcoa c  (cytosol)

34412. MNXR138811_c
   R group 6 Coenzyme A <-> Rtotalcoa c  (cytosol)

34413. MNXR138816_c
   R group 2 Coenzyme A + R group 1 Coenzyme A <-> 2 Rtotalcoa c  (cytosol)

34414. MNXR151641_c
   Rtotalcoa c <-> CoA + R total 2 position  (cytosol)

34415. MNXR151642_c
   Rtotalcoa c + H2O <-> CoA + R total 2 position  (cytosol)

34416. MNXR151750_c
   diphosphate + Rtotalcoa c + AMP <-> ATP + CoA + R total 2 position  (cytosol)

34417. MNXR160218_c
   Phosphatidylinositol (homo sapiens) + H2O <-> 1-arachidonoyl-sn-glycero-3-phospho-1D-myo-inositol + R total 2 position  (cytosol)

34418. MNXR159139_c
   Cholesterol ester (from FULLR2) + 1-arachidonoyl-sn-glycero-3-phospho-1D-myo-inositol <-> Phosphatidylinositol (homo sapiens) + cholesterol  (cytosol)

34419. MNXR159104_c
   Cholesterol ester (from FULLR2) + 1-octadecanoyl-sn-glycero-3-phospho-(1D-myo-inositol) <-> Phosphatidylinositol (homo sapiens) + cholesterol  (cytosol)

34420. MNXR159145_c
   Cholesterol ester (from FULLR2) + 1-hexadecanoyl-sn-glycero-3-phospho-(1D-myo-inositol) <-> Phosphatidylinositol (homo sapiens) + cholesterol  (cytosol)

34421. MNXR160219_c
   Phosphatidylinositol (homo sapiens) + H2O <-> 1-hexadecanoyl-sn-glycero-3-phospho-(1D-myo-inositol) + R total 2 position  (cytosol)

34422. MNXR167101_c
   (5Z,8Z,11Z,14Z)-eicosatetraenoyl-CoA + 1-hexadecanoyl-sn-glycero-3-phospho-(1D-myo-inositol) <-> CoA + 1-hexadecanoyl-2-(5Z,8Z,11Z,14Z-eicosatetraenoyl)-sn-glycero-3-phospho-D-myo-inositol  (cytosol)

34423. MNXR167102_c
   1-hexadecanoyl-sn-glycero-3-phospho-(1D-myo-inositol) + hexadecanoyl-CoA <-> CoA + 1,2-dihexadecanoyl-sn-glycero-3-phospho-(1D-myo-inositol)  (cytosol)

34424. MNXR168438_c
   H(+) + hexadecanoate + hexadecanoyl-glycero-3-phospho-(1D-myo-inositol) <-> 1,2-dihexadecanoyl-sn-glycero-3-phospho-(1D-myo-inositol) + H2O  (cytosol)

34425. MNXR168713_c
   1,2-dihexadecanoyl-sn-glycero-3-phospho-(1D-myo-inositol-3-phosphate) + H2O <-> 1,2-dihexadecanoyl-sn-glycero-3-phospho-(1D-myo-inositol) + phosphate  (cytosol)

34426. MNXR194655_c
   H(+) + hexadecanoate + 2-hexadecanoyl-sn-glycero-3-phospho-(1D-myo-inositol) <-> 1,2-dihexadecanoyl-sn-glycero-3-phospho-(1D-myo-inositol) + H2O  (cytosol)

34427. MNXR167103_c
   octadecanoyl-CoA + 1-hexadecanoyl-sn-glycero-3-phospho-(1D-myo-inositol) <-> CoA + 1-hexadecanoyl-2-octadecanoyl-sn-glycero-3-phospho-(1D-myo-inositol)  (cytosol)

34428. MNXR167104_c
   1-hexadecanoyl-sn-glycero-3-phospho-(1D-myo-inositol) + (9Z)-octadecenoyl-CoA <-> CoA + 1-hexadecanoyl-2-(9Z-octadecenoyl)-sn-glycero-3-phospho-(1D-myo-inositol)  (cytosol)

34429. MNXR168535_c
   H(+) + 1-hexadecanoyl-sn-glycero-3-phospho-(1D-myo-inositol) + (9Z)-octadecenoate <-> 1-hexadecanoyl-2-(9Z-octadecenoyl)-sn-glycero-3-phospho-(1D-myo-inositol) + H2O  (cytosol)

34430. MNXR167105_c
   1-hexadecanoyl-sn-glycero-3-phospho-(1D-myo-inositol) + (9Z,12Z)-octadecadienoyl-CoA <-> CoA + 1-hexadecanoyl-2-(9Z,12Z-octadecadienoyl)-sn-glycero-3-phospho-(1D-myo-inositol)  (cytosol)

34431. MNXR167347_c
   dodecanoyl-CoA + 1-hexadecanoyl-sn-glycero-3-phospho-(1D-myo-inositol) <-> CoA + 1-hexadecanoyl-2-dodecanoyl-sn-glycero-3-phospho-(1D-myo-inositol)  (cytosol)

34432. MNXR195040_c
   H(+) + 1-hexadecanoyl-sn-glycero-3-phospho-(1D-myo-inositol) + (9Z)-octadecenoyl-CoA <-> CoA + {1-hexadecanoyl-2-[(Z)-octadec-9-enoyl]-sn-glycero-3-phospho}-1D-myo-inositol  (cytosol)

34433. MNXR195041_c
   H(+) + octadecanoyl-CoA + 1-hexadecanoyl-sn-glycero-3-phospho-(1D-myo-inositol) <-> 1-Palmitoyl-2-stearoyl phosphatidylinositol + CoA  (cytosol)

34434. MNXR195042_c
   H(+) + 1-hexadecanoyl-sn-glycero-3-phospho-(1D-myo-inositol) + hexadecanoyl-CoA <-> 1,2-Dipalmitoyl phosphatidylinositol + CoA  (cytosol)

34435. MNXR160375_c
   phosphatidylcholine(1+) + H2O <-> R total 2 position + 2-Linoleoylglycerophosphocholine  (cytosol)

34436. MNXR160377_c
   2-Oleoylglycerophosphocholine + R total 2 position <-> phosphatidylcholine(1+) + H2O  (cytosol)

34437. MNXR149748_c
   1-Acyl-sn-glycero-3-phosphocholine + (9Z,12Z)-octadecadienoate <-> phosphatidylcholine(1+) + H2O  (cytosol)

34438. MNXR150097_c
   2-Acyl-sn-glycero-3-phosphocholine + (9Z,12Z,15Z)-octadecatrienoate <-> phosphatidylcholine(1+) + H2O  (cytosol)

34439. MNXR150237_c
   all-trans-retinol + phosphatidylcholine(1+) <-> 2-Acyl-sn-glycero-3-phosphocholine + Retinyl ester  (cytosol)

34440. MNXR148102_c
   1-Acyl-sn-glycero-3-phosphocholine <-> 2-Acyl-sn-glycero-3-phosphocholine  (cytosol)

34441. MNXR191619_c
   2-Acyl-sn-glycero-3-phosphocholine + lipid IVB <-> 1-hexadecanoyl-2-acyl-sn-glycero-3-phosphocholine + lipid IVA (E. coli)  (cytosol)

34442. MNXR168954_c
   a 2-acyl-sn-glycero-3-phosphocholine + lipid IVB <-> 1-hexadecanoyl-2-acyl-sn-glycero-3-phosphocholine + lipid IVA (E. coli)  (cytosol)

34443. MNXR170063_c
   1-hexadecanoyl-sn-glycero-3-phosphocholine + a cholesterol ester <-> cholesterol + 1-hexadecanoyl-2-acyl-sn-glycero-3-phosphocholine  (cytosol)

34444. MNXR158747_c
   (15Z)-tetracosenoyl-CoA + cholesterol <-> CoA + Cholest-5-En-3Beta-Yl (15Z-Tetracosenoate)  (cytosol)

34445. MNXR158794_c
   H(+) + (15Z)-tetracosenoate + cholesterol <-> Cholest-5-En-3Beta-Yl (15Z-Tetracosenoate) + H2O  (cytosol)

34446. MNXR158748_c
   Cholesterol-Ester-Hexacosa + CoA <-> hexacosanoyl-CoA + cholesterol  (cytosol)

34447. MNXR123592_c
   an [acyl carrier protein] domain within a fatty acid synthase + hexacosanoyl-CoA <-> a cerotoyl-[acp domain within a fatty acid synthase] + CoA  (cytosol)

34448. MNXR191451_c
   a cerotoyl-[acp domain within a fatty acid synthase] + NADP(+) <-> a (2E)-hexacos-2-enoyl-[acp domain within a fatty acid synthase] + NADPH  (cytosol)

34449. MNXR191449_c
   a (3R)-3-hydroxyhexacosanoyl-[acp domain within a fatty acid synthase] <-> a (2E)-hexacos-2-enoyl-[acp domain within a fatty acid synthase] + H2O  (cytosol)

34450. MNXR142661_c
   8 hexacosanoyl-CoA <-> 13 R group 5 Coenzyme A homo sapiens  (cytosol)

34451. MNXR96019_c
   2 tetracosanoyl-CoA <-> 3 R group 5 Coenzyme A homo sapiens  (cytosol)

34452. MNXR166864_c
   hexacosanoyl-CoA + (4R)-hydroxysphinganine <-> H(+) + N-hexacosanoyl-(4R)-hydroxysphinganine + CoA  (cytosol)

34453. MNXR166928_c
   (4R)-hydroxysphinganine + hexacosanoate <-> N-hexacosanoyl-(4R)-hydroxysphinganine + H2O  (cytosol)

34454. MNXR166865_c
   hexacosanoyl-CoA + sphinganine <-> H(+) + N-hexacosanoylsphinganine + CoA  (cytosol)

34455. MNXR166896_c
   H(+) + N-hexacosanoylsphinganine + O2 + NADPH <-> NADP(+) + N-(2-hydroxyhexacosanoyl)-sphinganine + H2O  (cytosol)

34456. MNXR143350_c
   (5Z,9E,14Z)-(8xi,11R,12S)-11,12-Epoxy-8-hydroxyicosa-5,9,14-trienoic acid + O2 + NADPH <-> 20-OH-hepoxilin A3 + NADP(+) + H2O  (cytosol)

34457. MNXR143618_c
   2 H(+) + 4',7-dihydroxyflavone + O2 + 2 NADPH <-> 2 NADP(+) + (2R,3S)-2,4',7-trihydroxyisoflavanone + H2O  (cytosol)

34458. MNXR143824_c
   CO2 + 3 NADP(+) + UWM6 + 5 H2O <-> 4 H(+) + O2 + 3 NADPH + 3,5,7,9,11,13,15,17,19-nonaoxoicosanoate  (cytosol)

34459. MNXR143946_c
   3,5-dioxo-6-[4,5,7-trihydroxy-3-(3-oxobutanoyl)naphthalen-2-yl]hexanoate + 2 H2O <-> 3,5,7,9,11,13,15,17,19-nonaoxoicosanoate  (cytosol)

34460. MNXR176235_c
   acetyl-CoA + 9 malonyl-CoA + 5 NADPH + H2O <-> 9 CO2 + 5 NADP(+) + 10 CoA + 3,5,7,9,11,13,15,17,19-nonaoxoicosanoate  (cytosol)

34461. MNXR143903_c
   2 H(+) + (13S)-hydroperoxy-(9Z,11E,15Z)-octadecatrienoate + NADPH <-> NADP(+) + 13(S)-HOTrE + H2O  (cytosol)

34462. MNXR143962_c
   10,2'-dihydroxy-4'-methoxy-isoflav-8-ene-7-one + 2 NADP(+) + H2O <-> 2 H(+) + O2 + 2 NADPH + (-)-vestitol  (cytosol)

34463. MNXR152486_c
   H(+) + (-)-medicarpin + NADPH <-> NADP(+) + (-)-vestitol  (cytosol)

34464. MNXR143989_c
   3 H(+) + 2 NADPH + cyanidin <-> 2 NADP(+) + (-)-catechin  (cytosol)

34465. MNXR144008_c
   2 H(+) + (R)-lipoate + NADPH <-> NADP(+) + (R)-dihydrolipoic acid  (cytosol)

34466. MNXR144303_c
   ubiquinol-2 + NADP(+) <-> NADPH + ubiquinone-10  (cytosol)

34467. MNXR144345_c
   ubiquinone-1 + NADPH <-> ubiquinol-2 + NADP(+)  (cytosol)

34468. MNXR144460_c
   H(+) + (2E)-hexenoic acid + NADPH <-> (E)-hex--2-enal + NADP(+) + H2O  (cytosol)

34469. MNXR144458_c
   H(+) + NADH + (2E)-hexenoic acid <-> (E)-hex--2-enal + NAD(+) + H2O  (cytosol)

34470. MNXR181086_c
   (3Z)-hex-3-en-1-ol + NADP(+) <-> H(+) + (E)-hex--2-enal + NADPH  (cytosol)

34471. MNXR181087_c
   H(+) + NADH + (E)-hex--2-enal <-> (3Z)-hex-3-en-1-ol + NAD(+)  (cytosol)

34472. MNXR181084_c
   (3Z)-hex-3-en-1-ol + NADP(+) <-> NADPH + hexanal  (cytosol)

34473. MNXR133902_c
   2 nitrite + 2 hexanal <-> 2 Hexyl-1-nitronate + O2  (cytosol)

34474. MNXR133908_c
   2 H(+) + 2 nitrite + 2 hexanal <-> 2 1-nitrohexane + O2  (cytosol)

34475. MNXR164643_c
   H(+) + CO2 + succinate + sulfate + hexanal <-> 2-oxoglutarate + O2 + hexyl sulfate  (cytosol)

34476. MNXR154783_c
   Erythro 3 HydroxyL aspartate + CO2 + succinate <-> L-aspartate + 2-oxoglutarate + O2  (cytosol)

34477. MNXR151951_c
   L-aspartate + ATP + [L-Asp(4-L-Arg)]n <-> ADP + [L-Asp(4-L-Arg)]n-L-Asp + phosphate  (cytosol)

34478. MNXR153039_c
   L-aspartate + ATP + tRNAasp <-> diphosphate + AMP + L-Aspartyl-tRNA(Asp)  (cytosol)

34479. MNXR166034_c
   tRNA(Asp) + L-aspartate + ATP <-> diphosphate + AMP + L-Aspartyl-tRNA(Asp)  (cytosol)

34480. MNXR153040_c
   L-aspartate + ATP + tRNAasp <-> diphosphate + AMP + L-Aspartyl-tRNA(Asp)  (cytosol)

34481. MNXR153041_c
   L-aspartate + ATP + tRNAasp <-> diphosphate + AMP + L-Aspartyl-tRNA(Asp)  (cytosol)

34482. MNXR153046_c
   L-aspartate + ATP + tRNAAsn <-> diphosphate + AMP + L-Aspartyl-tRNA(Asp)  (cytosol)

34483. MNXR153042_c
   L-aspartate + ATP + tRNAasp <-> diphosphate + AMP + L-Aspartyl-tRNA(Asp)  (cytosol)

34484. MNXR153043_c
   L-aspartate + ATP + tRNAAsn <-> diphosphate + AMP + L-Aspartyl-tRNA(Asn)  (cytosol)

34485. MNXR153044_c
   L-aspartate + ATP + tRNAAsn <-> diphosphate + AMP + L-Aspartyl-tRNA(Asn)  (cytosol)

34486. MNXR153047_c
   L-aspartate + ATP + tRNAAsn <-> diphosphate + AMP + Asp-tRNA(Asn)  (cytosol)

34487. MNXR179655_c
   L-Aspartate_biomass + tRNAAsn <-> Asp-tRNA(Asn)  (cytosol)

34488. MNXR179959_c
   C00049_biomass + tRNAAsn <-> Asp-tRNA(Asn)  (cytosol)

34489. MNXR154646_c
   L-aspartate + glycine <-> Gly asp L + H2O  (cytosol)

34490. MNXR154769_c
   L-asparagine + L-aspartate + L-phenylalanine <-> Asparaginyl-Phenylalanyl-Aspartate + 2 H2O  (cytosol)